Propanoate metabolism in Staphylococcus aureus M0213
Subsystem of AGORA2 Staphylococcus aureus M0213, a genome-scale metabolic model of Staphylococcus aureus M0213, version 2.01. It holds 5 reactions and 7 genes.

1. Acetoacetyl Coenzyme A:Acetate Coa-Transferase, EC 6.2.1.16
   Acetoacetate + ATP + CoA => Acetoacetyl-CoA + AMP + Diphosphate  (cytosol)
   Genes: unknown gene and (B955_RS09295 or B955_RS09025 or B955_RS10885)
   Rhea 16120; KEGG R01357; MetaNetX MNXR95136

2. 2-Oxobutanoate formate lyase, EC 2.3.1.54
   2-Oxobutanoate + CoA => Formate + Propanoyl-CoA  (cytosol)
   Genes: B955_RS09255
   MetaNetX MNXR3938

3. Phosphate acetyltransferase, EC 2.3.1.8
   phosphate + Propanoyl-CoA => CoA + Propanoyl phosphate  (cytosol)
   Genes: B955_RS10950
   MetaNetX MNXR4501

4. Propionate kinase, EC 2.7.2.1
   ADP + Propanoyl phosphate <=> ATP + Propionate  (cytosol)
   Genes: B955_RS16335
   MetaNetX MNXR4375

5. Acetate Coenzyme A Ligase (ADP-Forming), EC 6.2.1.13
   ATP + CoA + Propionate => ADP + phosphate + Propanoyl-CoA  (cytosol)
   Genes: B955_RS16445 and unknown gene
   MetaNetX MNXR95221

Genes: B955_RS09295, B955_RS09025, B955_RS10885, B955_RS16445, B955_RS09255, B955_RS16335, B955_RS10950